One subsystem of filtered-Reactions.tbl (DriesClose/Validation-PaRMMoSaHN), a genome-scale metabolic model of an organism or community that the file does not name: 16 reactions and 7 genes.

- 2-Phospho-D-glycerate <-> H2O + Phosphoenolpyruvate in the cytosol. 2-phospho-D-glycerate hydro-lyase (phosphoenolpyruvate-forming) (EC 4.2.1.11), encoded by KDHFCO_01500 or KDHFCO_01505 or KDHFCO_03280.
- H+ + ADP + Phosphoenolpyruvate -> Pyruvate + ATP in the cytosol. ATP:pyruvate 2-O-phosphotransferase (EC 2.7.1.40), encoded by KDHFCO_05865.
- 2-Dehydro-3-deoxy-D-galactonate 6-phosphate <-> Pyruvate + Glyceraldehyde3-phosphate in the cytosol. 2-dehydro-3-deoxy-D-galactonate-6-phosphate D-glyceraldehyde-3-phosphate-lyase (pyruvate-forming) (EC 4.1.2.55, 4.1.2.14), no gene assigned.
- 2-Keto-3-deoxy-6-phosphogluconate <-> Pyruvate + Glyceraldehyde3-phosphate in the cytosol. 2-dehydro-3-deoxy-D-gluconate-6-phosphate D-glyceraldehyde-3-phosphate-lyase (EC 4.1.2.55, 4.1.2.14), no gene assigned.
- (2R)-2-hydroxy-4-oxopentanedioate <-> Pyruvate + Glyoxalate in the cytosol. D-4-Hydroxy-2-oxoglutarate glyoxylate-lyase (EC 4.1.2.55, 4.1.2.14), encoded by KDHFCO_03370.
- H+ + Phosphoenolpyruvate + GDP -> Pyruvate + GTP in the cytosol. GTP:pyruvate 2-O-phosphotransferase (EC 2.7.1.40), encoded by KDHFCO_05865.
- H+ + Phosphoenolpyruvate + CDP -> Pyruvate + CTP in the cytosol. CTP:pyruvate 2-O-phosphotransferase (EC 2.7.1.40), encoded by KDHFCO_05865.
- H+ + UDP + Phosphoenolpyruvate -> Pyruvate + UTP in the cytosol. UTP:pyruvate 2-O-phosphotransferase (EC 2.7.1.40), encoded by KDHFCO_05865.
- H+ + Phosphoenolpyruvate + IDP -> Pyruvate + ITP in the cytosol. ITP:pyruvate 2-O-phosphotransferase (EC 2.7.1.40), encoded by KDHFCO_05865.
- H+ + Phosphoenolpyruvate + dADP -> Pyruvate + dATP in the cytosol. dATP:pyruvate 2-O-phosphotransferase (EC 2.7.1.40), encoded by KDHFCO_05865.
- H+ + Phosphoenolpyruvate + dGDP -> Pyruvate + dGTP in the cytosol. dGTP:pyruvate 2-O-phosphotransferase (EC 2.7.1.40), encoded by KDHFCO_05865.
- H+ + Phosphoenolpyruvate + NDP -> Pyruvate + NTP in the cytosol. NTP:pyruvate O2-phosphotransferase (EC 2.7.1.40), encoded by KDHFCO_05865.
- GLCN -> H2O + 2-keto-3-deoxygluconate in the cytosol. D-gluconate hydro-lyase (2-dehydro-3-deoxy-D-gluconate-forming) (EC 4.2.1.140, 4.2.1.39), encoded by KDHFCO_06695.
- ATP + 2-keto-3-deoxygluconate -> H+ + ADP + 2-Keto-3-deoxy-6-phosphogluconate in the cytosol. ATP:2-dehydro-3-deoxy-D-gluconate 6-phosphotransferase (EC 2.7.1.178, 2.7.1.45), encoded by KDHFCO_04515.
- ATP + 2-keto-3-deoxygluconate -> H+ + ADP + 2-Dehydro-3-deoxy-D-galactonate 6-phosphate in the cytosol. ATP:2-dehydro-3-deoxy-D-gluconate 6-phosphotransferase (EC 2.7.1.178, 2.7.1.45), encoded by KDHFCO_04515.
- 3-Phospho-D-erythronate <-> H2O + Phosphoenol-4-deoxy-3-tetrulosonate in the cytosol. 3-Phospho-D-erythronate hydro-lyase (EC 4.2.1.11), encoded by KDHFCO_01500 or KDHFCO_01505 or KDHFCO_03280.

Genes: KDHFCO_05865, KDHFCO_01500, KDHFCO_01505, KDHFCO_03280, KDHFCO_06695, KDHFCO_04515, KDHFCO_03370

Subsystem: Entner-Doudoroff pathway III (semi-phosphorylative)